A KEGG organism pathway
Organism: Anas platyrhynchos (mallard) (Eukaryotes > Animals > Birds > Anseriformes) (part 3 of 13)
Derived from the reference map by orthology, which does not show that the pathway is active here.

## Reaction sequence 21
5. 20alpha,22beta-Dihydroxycholesterol <=> Pregnenolone. 20alpha,22beta-Dihydroxycholesterol + Oxygen + 2 Reduced adrenal ferredoxin + 2 H+ <=> 4-Methylpentanal + Pregnenolone + 2 H2O + 2 Oxidized adrenal ferredoxin (R03933, EC 1.14.15.6). Catalysed by cholesterol monooxygenase (side-chain-cleaving): CYP11A1.
6. Pregnenolone <=> Progesterone. Pregnenolone + NAD+ <=> Progesterone + NADH + H+ (R02216, EC 1.1.1.145, 5.3.3.1). Catalysed by 3beta-hydroxy-Delta5-steroid dehydrogenase / steroid Delta-isomerase: HSD3B1 (101803865).

## Reaction sequence 22
1. Pregnenolone <=> 17alpha-Hydroxypregnenolone. Pregnenolone + [Reduced NADPH---hemoprotein reductase] + Oxygen <=> 17alpha-Hydroxypregnenolone + [Oxidized NADPH---hemoprotein reductase] + H2O (R03783, EC 1.14.14.19). Catalysed by steroid 17alpha-monooxygenase / 17alpha-hydroxyprogesterone deacetylase: CYP17A1 (101792920).
2. 17alpha-Hydroxypregnenolone <=> Dehydroepiandrosterone. 17alpha-Hydroxypregnenolone + [Reduced NADPH---hemoprotein reductase] + Oxygen <=> Dehydroepiandrosterone + Acetate + [Oxidized NADPH---hemoprotein reductase] + H2O (R08517, EC 1.14.14.32). Catalysed by steroid 17alpha-monooxygenase / 17alpha-hydroxyprogesterone deacetylase: CYP17A1.
3. Dehydroepiandrosterone <=> Androstenedione. Dehydroepiandrosterone + NAD+ <=> Androstenedione + NADH + H+ (R01837, EC 1.1.1.145, 5.3.3.1). Catalysed by 3beta-hydroxy-Delta5-steroid dehydrogenase / steroid Delta-isomerase: HSD3B1.
4. Androstenedione <=> 19-Hydroxyandrost-4-ene-3,17-dione. Androstenedione + [Reduced NADPH---hemoprotein reductase] + Oxygen <=> 19-Hydroxyandrost-4-ene-3,17-dione + [Oxidized NADPH---hemoprotein reductase] + H2O (R01840, EC 1.14.14.14). Catalysed by aromatase: CYP19A1 (101791068).
5. 19-Hydroxyandrost-4-ene-3,17-dione <=> 19-Oxoandrost-4-ene-3,17-dione. 19-Hydroxyandrost-4-ene-3,17-dione + [Reduced NADPH---hemoprotein reductase] + Oxygen <=> 19-Oxoandrost-4-ene-3,17-dione + [Oxidized NADPH---hemoprotein reductase] + 2 H2O (R04759, EC 1.14.14.14). Catalysed by aromatase: CYP19A1.
6. 19-Oxoandrost-4-ene-3,17-dione <=> Estrone. 19-Oxoandrost-4-ene-3,17-dione + Oxygen + [Reduced NADPH---hemoprotein reductase] <=> Estrone + Formate + [Oxidized NADPH---hemoprotein reductase] + H2O (R02351, EC 1.14.14.14). Catalysed by aromatase: CYP19A1.

## Reaction sequence 23
1. Uracil <=> 5,6-Dihydrouracil. 5,6-Dihydrouracil + NADP+ <=> Uracil + NADPH + H+ (R00978, EC 1.3.1.2). Catalysed by dihydropyrimidine dehydrogenase (NADP+): DPYD (101793833).
2. 5,6-Dihydrouracil <=> 3-Ureidopropionate. 5,6-Dihydrouracil + H2O <=> 3-Ureidopropionate (R02269, EC 3.5.2.2). Catalysed by dihydropyrimidinase: DPYS (101796480).
3. 3-Ureidopropionate <=> beta-Alanine. 3-Ureidopropionate + H2O <=> beta-Alanine + CO2 + Ammonia (R00905, EC 3.5.1.6). Catalysed by beta-ureidopropionase: UPB1 (101805137).
4. New starting compound: Thymine <=> (R)-5,6-Dihydrothymine. (R)-5,6-Dihydrothymine + NADP+ <=> Thymine + NADPH + H+ (R01415, EC 1.3.1.2). Catalysed by dihydropyrimidine dehydrogenase (NADP+): DPYD.
5. (R)-5,6-Dihydrothymine <=> (R)-3-Ureidoisobutyrate. (R)-5,6-Dihydrothymine + H2O <=> (R)-3-Ureidoisobutyrate (R03055, EC 3.5.2.2). Catalysed by dihydropyrimidinase: DPYS.
6. (R)-3-Ureidoisobutyrate <=> (R)-3-Amino-2-methylpropanoate. (R)-3-Ureidoisobutyrate + H2O <=> (R)-3-Amino-2-methylpropanoate + CO2 + Ammonia (R04666, EC 3.5.1.6). Catalysed by beta-ureidopropionase: UPB1.

## Reaction sequence 24
1. L-Tyrosine <=> 3-(4-Hydroxyphenyl)pyruvate. L-Tyrosine + 2-Oxoglutarate <=> 3-(4-Hydroxyphenyl)pyruvate + L-Glutamate (R00734, EC 2.6.1.1, 2.6.1.5). Catalysed by tyrosine aminotransferase: TAT (101789874); aspartate aminotransferase, cytoplasmic: GOT1 (101803039); aspartate aminotransferase, mitochondrial: GOT2 (101803134). Alternatively: L-Tyrosine + H2O + Oxygen <=> 3-(4-Hydroxyphenyl)pyruvate + Ammonia + Hydrogen peroxide (R00729, EC 1.4.3.2). Catalysed by L-amino-acid oxidase: IL4I1 (101790142).
2. 3-(4-Hydroxyphenyl)pyruvate <=> Homogentisate. 3-(4-Hydroxyphenyl)pyruvate + Oxygen <=> Homogentisate + CO2 (R02521, EC 1.13.11.27). Catalysed by 4-hydroxyphenylpyruvate dioxygenase: HPD (101803264).
3. Homogentisate <=> 4-Maleylacetoacetate. Homogentisate + Oxygen <=> 4-Maleylacetoacetate (R02519, EC 1.13.11.5). Catalysed by homogentisate 1,2-dioxygenase: HGD (101800445).
4. 4-Maleylacetoacetate <=> 4-Fumarylacetoacetate (R03181, EC 5.2.1.2). Catalysed by maleylacetoacetate isomerase: GSTZ1 (101795954).
5. 4-Fumarylacetoacetate <=> Acetoacetate + Fumarate. Acetoacetate + Fumarate <=> 4-Fumarylacetoacetate + H2O (R01364, EC 3.7.1.2). Catalysed by fumarylacetoacetase: FAH (101801168).

## Reaction sequence 25
1. GTP <=> Formamidopyrimidine nucleoside triphosphate. GTP + H2O <=> Formamidopyrimidine nucleoside triphosphate (R00428, EC 3.5.4.16). Catalysed by GTP cyclohydrolase IA: GCH1 (101789988).
2. Formamidopyrimidine nucleoside triphosphate <=> 2,5-Diaminopyrimidine nucleoside triphosphate. Formamidopyrimidine nucleoside triphosphate + H2O <=> 2,5-Diaminopyrimidine nucleoside triphosphate + Formate (R05046, EC 3.5.4.16). Catalysed by GTP cyclohydrolase IA: GCH1.
3. 2,5-Diaminopyrimidine nucleoside triphosphate <=> 2,5-Diamino-6-(5'-triphosphoryl-3',4'-trihydroxy-2'-oxopentyl)-amino-4-oxopyrimidine (R05048, EC 3.5.4.16). Catalysed by GTP cyclohydrolase IA: GCH1.
4. 2,5-Diamino-6-(5'-triphosphoryl-3',4'-trihydroxy-2'-oxopentyl)-amino-4-oxopyrimidine <=> 7,8-Dihydroneopterin 3'-triphosphate. 7,8-Dihydroneopterin 3'-triphosphate + H2O <=> 2,5-Diamino-6-(5'-triphosphoryl-3',4'-trihydroxy-2'-oxopentyl)-amino-4-oxopyrimidine (R04639, EC 3.5.4.16). Catalysed by GTP cyclohydrolase IA: GCH1.
5. 7,8-Dihydroneopterin 3'-triphosphate <=> 6-Pyruvoyltetrahydropterin. 7,8-Dihydroneopterin 3'-triphosphate <=> 6-Pyruvoyltetrahydropterin + Triphosphate (R04286, EC 4.2.3.12). Catalysed by 6-pyruvoyltetrahydropterin/6-carboxytetrahydropterin synthase: PTS (101804786).
6. 6-Pyruvoyltetrahydropterin <=> Tetrahydrobiopterin. Tetrahydrobiopterin + 2 NADP+ <=> 6-Pyruvoyltetrahydropterin + 2 NADPH + 2 H+ (R08208, EC 1.1.1.153). Catalysed by sepiapterin reductase: SPR (101791770).

## Reaction sequence 26
1. UDP <=> dUDP. Reaction R02018 (RRM1, 119716811, RRM2, RRM2B), as in step 7 of reaction sequence 10.
2. dUDP <=> dUTP. Reaction R02331 (NME7, NME6, NME3, 101803622, 101803962, NME4, AK9), as in step 8 of reaction sequence 10.
3. dUTP <=> dUMP. dUTP + H2O <=> dUMP + Diphosphate (R02100, EC 3.6.1.23). Catalysed by dUTP diphosphatase: DUT (101798193).
4. dUMP <=> dTMP. dUMP + 5,10-Methylenetetrahydrofolate <=> Dihydrofolate + dTMP (R02101, EC 2.1.1.45). Catalysed by thymidylate synthase: TYMS (101800920).
5. dTMP <=> dTDP. ATP + dTMP <=> ADP + dTDP (R02094, EC 2.7.4.9). Catalysed by dTMP kinase: DTYMK (101804715).
6. dTDP <=> dTTP. ATP + dTDP <=> ADP + dTTP (R02093, EC 2.7.4.6). Catalysed by nucleoside-diphosphate kinase: NME7, NME6, NME3, 101803622, 101803962, NME4; adenylate/nucleoside-diphosphate kinase: AK9.

## Reaction sequence 27
1. Pregnenolone <=> 17alpha-Hydroxypregnenolone. Reaction R03783 (CYP17A1), as in step 1 of reaction sequence 22.
2. 17alpha-Hydroxypregnenolone <=> Dehydroepiandrosterone. Reaction R08517 (CYP17A1), as in step 2 of reaction sequence 22.
3. Dehydroepiandrosterone <=> Androstenedione. Reaction R01837 (HSD3B1), as in step 3 of reaction sequence 22.
4. Androstenedione <=> Testosterone. Testosterone + NAD+ <=> Androstenedione + NADH + H+ (R01836, EC 1.1.1.239). Catalysed by 17beta-estradiol 17-dehydrogenase / 3alpha(17beta)-hydroxysteroid dehydrogenase (NAD+): HSD17B2 (101792379). Alternatively: Testosterone + NADP+ <=> Androstenedione + NADPH + H+ (R01838, EC 1.1.1.64). Catalysed by testosterone 17beta-dehydrogenase (NADP+): HSD17B3 (101797428).
5. Testosterone <=> Dihydrotestosterone. Dihydrotestosterone + NADP+ <=> Testosterone + NADPH + H+ (R02497, EC 1.3.1.22). Catalysed by 3-oxo-5-alpha-steroid 4-dehydrogenase 1: SRD5A1 (101792279); 3-oxo-5-alpha-steroid 4-dehydrogenase 2: SRD5A2 (101799397); 3-oxo-5-alpha-steroid 4-dehydrogenase 3 / polyprenol reductase: SRD5A3 (101796282).

## Reaction sequence 28
1. Ammonia <=> Carbamoyl phosphate. 2 ATP + Ammonia + CO2 + H2O <=> 2 ADP + Orthophosphate + Carbamoyl phosphate (R00149, EC 6.3.4.16). Catalysed by carbamoyl-phosphate synthase (ammonia): CPS1 (101797791).
2. Carbamoyl phosphate + L-Ornithine <=> L-Citrulline. Carbamoyl phosphate + L-Ornithine <=> Orthophosphate + L-Citrulline (R01398, EC 2.1.3.3). Catalysed by ornithine carbamoyltransferase: OTC (101792882).
3. L-Citrulline + L-Aspartate <=> N-(L-Arginino)succinate. ATP + L-Citrulline + L-Aspartate <=> AMP + Diphosphate + N-(L-Arginino)succinate (R01954, EC 6.3.4.5). Catalysed by argininosuccinate synthase: ASS1 (101794186).
4. N-(L-Arginino)succinate <=> L-Arginine + Fumarate. N-(L-Arginino)succinate <=> Fumarate + L-Arginine (R01086, EC 4.3.2.1). Catalysed by argininosuccinate lyase: ASL (101796068), 101804602.
5. L-Arginine <=> L-Ornithine + Urea. L-Arginine + H2O <=> L-Ornithine + Urea (R00551, EC 3.5.3.1). Catalysed by arginase: ARG2 (101796754).

## Reaction sequence 29
1. IMP <=> Xanthosine 5'-phosphate. IMP + NAD+ + H2O <=> Xanthosine 5'-phosphate + NADH + H+ (R01130, EC 1.1.1.205). Catalysed by IMP dehydrogenase: IMPDH2 (101805031).
2. Xanthosine 5'-phosphate <=> GMP. ATP + Xanthosine 5'-phosphate + Ammonia <=> AMP + Diphosphate + GMP (R01230, EC 6.3.5.2). Catalysed by GMP synthase (glutamine-hydrolysing): GMPS (101801964). Alternatively: ATP + Xanthosine 5'-phosphate + L-Glutamine + H2O <=> AMP + Diphosphate + GMP + L-Glutamate (R01231, EC 6.3.5.2). Catalysed by GMP synthase (glutamine-hydrolysing): GMPS.
3. GMP <=> GDP. ATP + GMP <=> ADP + GDP (R00332, EC 2.7.4.8). Catalysed by guanylate kinase: GUK1 (101803126).
4. GDP <=> GTP. ATP + GDP <=> ADP + GTP (R00330, EC 2.7.4.6). Catalysed by nucleoside-diphosphate kinase: NME7, NME6, NME3, 101803622, 101803962, NME4; adenylate/nucleoside-diphosphate kinase: AK9.

## Reaction sequence 30
1. UMP <=> UDP. ATP + UMP <=> ADP + UDP (R00158, EC 2.7.4.14). Catalysed by UMP-CMP kinase: CMPK1 (101797132); UMP-CMP kinase 2, mitochondrial: CMPK2 (101790338).
2. UDP <=> UTP. ATP + UDP <=> ADP + UTP (R00156, EC 2.7.4.6). Catalysed by nucleoside-diphosphate kinase: NME7, NME6, NME3, 101803622, 101803962, NME4; adenylate/nucleoside-diphosphate kinase: AK9.
3. UTP <=> CTP. ATP + UTP + Ammonia <=> ADP + Orthophosphate + CTP (R00571, EC 6.3.4.2). Catalysed by CTP synthase: CTPS2 (101790514), CTPS1 (101793911). Alternatively: ATP + UTP + L-Glutamine + H2O <=> ADP + Orthophosphate + CTP + L-Glutamate (R00573, EC 6.3.4.2). Catalysed by CTP synthase: CTPS2, CTPS1.
4. CTP <=> CDP. ATP + CDP <=> ADP + CTP (R00570, EC 2.7.4.6). Catalysed by nucleoside-diphosphate kinase: NME7, NME6, NME3, 101803622, 101803962, NME4; adenylate/nucleoside-diphosphate kinase: AK9.

## Reaction sequence 31
1. Tetrahydrofolate <=> 5,10-Methylenetetrahydrofolate. 5,10-Methylenetetrahydrofolate + Glycine + H2O <=> Tetrahydrofolate + L-Serine (R00945, EC 2.1.2.1). Catalysed by glycine hydroxymethyltransferase: SHMT1 (101802281), SHMT2 (101803642).
2. 5,10-Methylenetetrahydrofolate <=> 5,10-Methenyltetrahydrofolate. 5,10-Methylenetetrahydrofolate + NADP+ <=> 5,10-Methenyltetrahydrofolate + NADPH (R01220, EC 1.5.1.5). Catalysed by methylenetetrahydrofolate dehydrogenase (NADP+) / methenyltetrahydrofolate cyclohydrolase / formyltetrahydrofolate synthetase: MTHFD1 (101798457). Alternatively: 5,10-Methylenetetrahydrofolate + NAD+ <=> 5,10-Methenyltetrahydrofolate + NADH (R01218, EC 1.5.1.15). Catalysed by methylenetetrahydrofolate dehydrogenase(NAD+) / 5,10-methenyltetrahydrofolate cyclohydrolase: MTHFD2L (101797763), MTHFD2 (119713566).
3. 5,10-Methenyltetrahydrofolate <=> 10-Formyltetrahydrofolate. 5,10-Methenyltetrahydrofolate + H2O <=> 10-Formyltetrahydrofolate + H+ (R01655, EC 3.5.4.9). Catalysed by methylenetetrahydrofolate dehydrogenase (NADP+) / methenyltetrahydrofolate cyclohydrolase / formyltetrahydrofolate synthetase: MTHFD1; methylenetetrahydrofolate dehydrogenase(NAD+) / 5,10-methenyltetrahydrofolate cyclohydrolase: MTHFD2L, MTHFD2.
4. 10-Formyltetrahydrofolate <=> Tetrahydrofolate. Tetrahydrofolate + Formate + ATP <=> ADP + Orthophosphate + 10-Formyltetrahydrofolate (R00943, EC 6.3.4.3). Catalysed by methylenetetrahydrofolate dehydrogenase (NADP+) / methenyltetrahydrofolate cyclohydrolase / formyltetrahydrofolate synthetase: MTHFD1; monofunctional C1-tetrahydrofolate synthase, mitochondrial: MTHFD1L (101793128).

## Reaction sequence 32
1. L-Tyrosine <=> 3,4-Dihydroxy-L-phenylalanine. L-Tyrosine + Oxygen <=> 3,4-Dihydroxy-L-phenylalanine + H2O (R00731, EC 1.14.18.1). Catalysed by tyrosinase: TYR (101791683). Alternatively: Tetrahydrobiopterin + L-Tyrosine + Oxygen <=> 3,4-Dihydroxy-L-phenylalanine + Dihydrobiopterin + H2O (R01815, EC 1.14.16.2). Catalysed by tyrosine 3-monooxygenase: 101794316, TH (101794610).
2. 3,4-Dihydroxy-L-phenylalanine <=> Dopamine. 3,4-Dihydroxy-L-phenylalanine <=> Dopamine + CO2 (R02080, EC 4.1.1.28). Catalysed by aromatic-L-amino-acid/L-tryptophan decarboxylase: DDC (101796508).
3. Dopamine <=> L-Noradrenaline. Dopamine + 2 Ascorbate + Oxygen <=> L-Noradrenaline + 2 Monodehydroascorbate + H2O (R02535, EC 1.14.17.1). Catalysed by dopamine beta-monooxygenase: DBH (101793381).
4. L-Noradrenaline <=> L-Adrenaline. S-Adenosyl-L-methionine + L-Noradrenaline <=> S-Adenosyl-L-homocysteine + L-Adrenaline (R02533, EC 2.1.1.28). Catalysed by phenylethanolamine N-methyltransferase: PNMT (113840035).

## Reaction sequence 33
1. Pantothenate <=> D-4'-Phosphopantothenate. ATP + Pantothenate <=> ADP + D-4'-Phosphopantothenate (R03018, EC 2.7.1.33). Catalysed by type II pantothenate kinase: PANK2 (101794180), PANK1 (101795622), PANK3 (101801530).
2. D-4'-Phosphopantothenate <=> (R)-4'-Phosphopantothenoyl-L-cysteine. ATP + D-4'-Phosphopantothenate + L-Cysteine <=> AMP + Diphosphate + (R)-4'-Phosphopantothenoyl-L-cysteine (R04230, EC 6.3.2.51). Catalysed by phosphopantothenate---cysteine ligase (ATP): PPCS (101794666).
3. (R)-4'-Phosphopantothenoyl-L-cysteine <=> Pantetheine 4'-phosphate. (R)-4'-Phosphopantothenoyl-L-cysteine <=> Pantetheine 4'-phosphate + CO2 (R03269, EC 4.1.1.36). Catalysed by phosphopantothenoylcysteine decarboxylase: PPCDC (101804746).
4. Pantetheine 4'-phosphate <=> Dephospho-CoA. ATP + Pantetheine 4'-phosphate <=> Diphosphate + Dephospho-CoA (R03035, EC 2.7.7.3). Catalysed by phosphopantetheine adenylyltransferase / dephospho-CoA kinase: COASY (101802327).
5. Dephospho-CoA <=> CoA. ATP + Dephospho-CoA <=> ADP + CoA (R00130, EC 2.7.1.24). Catalysed by phosphopantetheine adenylyltransferase / dephospho-CoA kinase: COASY.

## Reaction sequence 34
1. Palmitoyl-CoA <=> 3-Dehydrosphinganine. Palmitoyl-CoA + L-Serine <=> 3-Dehydrosphinganine + CoA + CO2 (R01281, EC 2.3.1.50). Catalysed by serine palmitoyltransferase: SPTLC1 (101791744), SPTLC3 (101802374), SPTLC2 (101804192).
2. 3-Dehydrosphinganine <=> Sphinganine. Sphinganine + NADP+ <=> 3-Dehydrosphinganine + NADPH + H+ (R02978, EC 1.1.1.102). Catalysed by 3-dehydrosphinganine reductase: KDSR (101791619).
3. Sphinganine <=> Dihydroceramide. Acyl-CoA + Sphinganine <=> CoA + Dihydroceramide (R06517, EC 2.3.1.291, 2.3.1.297, 2.3.1.298, 2.3.1.299). Catalysed by sphingoid base N-stearoyltransferase: CERS1 (101804779); sphingoid base N-palmitoyltransferase: CERS5 (101789541), CERS6 (101804816); very-long-chain ceramide synthase: CERS4 (101790332), 101790516, CERS2 (101795233); very-long-chain ceramide synthase / ultra-long-chain ceramide synthase: CERS3 (101794409).
4. Dihydroceramide <=> N-Acylsphingosine. Dihydroceramide + 2 Ferrocytochrome b5 + Oxygen + 2 H+ <=> N-Acylsphingosine + 2 Ferricytochrome b5 + 2 H2O (R06519, EC 1.14.19.17). Catalysed by sphingolipid 4-desaturase/C4-monooxygenase: DEGS2 (101791732), DEGS1 (101803108).
5. N-Acylsphingosine <=> Sphingosine. N-Acylsphingosine + H2O <=> Fatty acid + Sphingosine (R01494, EC 3.5.1.23). Catalysed by alkaline ceramidase: ACER2 (101799654), ACER1 (101802706); acid ceramidase: ASAH1 (101801719); neutral ceramidase: 101802423.

## Reaction sequence 35 (genes listed for only part of it)
1. Keratan sulfate <=> (Gal)2 (GlcNAc)2 (S)3. Reaction R07805. No gene is listed for this step.
2. (Gal)2 (GlcNAc)2 (S)3 <=> (Gal)2 (GlcNAc)2 (S)2. G01945 + H2O <=> G01977 + Sulfate (R07806, EC 3.1.6.4). Catalysed by N-acetylgalactosamine-6-sulfatase: GALNS (101792596).
3. (Gal)2 (GlcNAc)2 (S)2 <=> (Gal)1 (GlcNAc)2 (S)2. G01977 + H2O <=> G13073 + D-Galactose (R07807, EC 3.2.1.23). Catalysed by beta-galactosidase: GLB1 (101797465).
4. (Gal)1 (GlcNAc)2 (S)2 <=> (Gal)1 (GlcNAc)2 (S)1. G13073 + H2O <=> G13074 + Sulfate (R07808, EC 3.1.6.14). Catalysed by N-acetylglucosamine-6-sulfatase: GNS.
5. (Gal)1 (GlcNAc)2 (S)1 <=> (Gal)1 (GlcNAc)1 (S)1. G13074 + H2O <=> G01391 + N-Acetyl-D-glucosamine (R07809, EC 3.2.1.52). Catalysed by hexosaminidase: HEXB (101792945), HEXA (101797644).
* Alternative to steps 4-5: (Gal)1 (GlcNAc)2 (S)2 <=> (Gal)1 (GlcNAc)1 (S)1. G13073 + H2O <=> G01391 + N-Acetyl-D-glucosamine 6-sulfate (R07810, EC 3.2.1.52). Catalysed by hexosaminidase: HEXB, HEXA.

## Reaction sequence 36
1. GTP <=> (8S)-3',8-Cyclo-7,8-dihydroguanosine 5'-triphosphate. GTP + S-Adenosyl-L-methionine + Reduced acceptor <=> (8S)-3',8-Cyclo-7,8-dihydroguanosine 5'-triphosphate + 5'-Deoxyadenosine + L-Methionine + Acceptor (R09394, EC 4.1.99.22). Catalysed by GTP 3',8-cyclase / cyclic pyranopterin monophosphate synthase: MOCS1 (101796682).
2. (8S)-3',8-Cyclo-7,8-dihydroguanosine 5'-triphosphate <=> Precursor Z. (8S)-3',8-Cyclo-7,8-dihydroguanosine 5'-triphosphate + H2O <=> Precursor Z + Diphosphate (R11372, EC 4.6.1.17). Catalysed by GTP 3',8-cyclase / cyclic pyranopterin monophosphate synthase: MOCS1.
3. Precursor Z <=> Molybdopterin. Precursor Z + 2 Thiocarboxy-[sulfur-carrier protein] <=> Molybdopterin + 2 Sulfur-carrier protein (R09395, EC 2.8.1.12). Catalysed by molybdopterin synthase catalytic subunit: 101801359.
4. Molybdopterin <=> Adenylated molybdopterin. ATP + Molybdopterin <=> Diphosphate + Adenylated molybdopterin (R09726, EC 2.7.7.75). Catalysed by gephyrin: GPHN (101792747).
5. Adenylated molybdopterin <=> Molybdoenzyme molybdenum cofactor. Adenylated molybdopterin + Molybdate <=> Molybdoenzyme molybdenum cofactor + AMP + H2O (R09735, EC 2.10.1.1). Catalysed by gephyrin: GPHN.

## Reaction sequence 37
1. GMP <=> Guanosine. GMP + H2O <=> Guanosine + Orthophosphate (R01227, EC 3.1.3.5). Catalysed by 5'-nucleotidase: 101792766, NT5C2, NT5M, NT5C1B, NT5C1A, 119713489; 5'-nucleotidase: NT5E.
2. Guanosine <=> Guanine. Guanosine + Orthophosphate <=> Guanine + alpha-D-Ribose 1-phosphate (R02147, EC 2.4.2.1). Catalysed by purine-nucleoside phosphorylase: PNP; purine-nucleoside/S-methyl-5'-thioadenosine phosphorylase / adenosine deaminase: LACC1.
3. Guanine <=> Xanthine. Guanine + H2O <=> Xanthine + Ammonia (R01676, EC 3.5.4.3). Catalysed by guanine deaminase: GDA (101791347).
4. Xanthine <=> Urate. Reaction R02103 (XDH), as in step 7 of reaction sequence 9. Alternatively: Reaction R02107 (XDH), as in step 7 of reaction sequence 9.

## Reaction sequence 38 (genes listed for only part of it)
1. UDP-N-acetyl-alpha-D-glucosamine <=> N-Acetyl-D-mannosamine. UDP-N-acetyl-alpha-D-glucosamine + H2O <=> N-Acetyl-D-mannosamine + UDP (R00414, EC 3.2.1.183). Catalysed by bifunctional UDP-N-acetylglucosamine 2-epimerase / N-acetylmannosamine kinase: GNE (101793177).
2. N-Acetyl-D-mannosamine <=> N-Acetyl-D-mannosamine 6-phosphate. ATP + N-Acetyl-D-mannosamine <=> ADP + N-Acetyl-D-mannosamine 6-phosphate (R02705, EC 2.7.1.60). Catalysed by bifunctional UDP-N-acetylglucosamine 2-epimerase / N-acetylmannosamine kinase: GNE.
3. N-Acetyl-D-mannosamine 6-phosphate <=> N-Acetylneuraminate 9-phosphate. N-Acetylneuraminate 9-phosphate + Orthophosphate <=> N-Acetyl-D-mannosamine 6-phosphate + Phosphoenolpyruvate + H2O (R04435, EC 2.5.1.56, 2.5.1.57). Catalysed by sialic acid synthase: NANS (101793548).
4. N-Acetylneuraminate 9-phosphate <=> N-Acetylneuraminate. N-Acetylneuraminate 9-phosphate + H2O <=> N-Acetylneuraminate + Orthophosphate (R01805, EC 3.1.3.29). Catalysed by N-acylneuraminate-9-phosphatase: NANP (101797319).
5. N-Acetylneuraminate <=> CMP-N-acetylneuraminate. CTP + N-Acetylneuraminate <=> Diphosphate + CMP-N-acetylneuraminate (R01117, EC 2.7.7.43). Catalysed by N-acylneuraminate/3-deoxy-D-glycero-D-galacto-nononate cytidylyltransferase: CMAS (101797002).
6. CMP-N-acetylneuraminate <=> CMP-N-glycoloylneuraminate. Reaction R01115. No gene is listed for this step.

## Reaction sequence 39
1. L-Tyrosine <=> 3-Iodo-L-tyrosine. Hydroiodic acid + 3-Iodo-L-tyrosine <=> Iodine + L-Tyrosine (R03539, EC 1.11.1.8). Catalysed by thyroid peroxidase: TPO (101799650).
2. 3-Iodo-L-tyrosine <=> 3,5-Diiodo-L-tyrosine. Hydroiodic acid + 3,5-Diiodo-L-tyrosine <=> 3-Iodo-L-tyrosine + Iodine (R03973, EC 1.11.1.8). Catalysed by thyroid peroxidase: TPO.
3. 3,5-Diiodo-L-tyrosine <=> Triiodothyronine. 3-Iodo-L-tyrosine + 3,5-Diiodo-L-tyrosine + Hydrogen peroxide <=> Triiodothyronine + Dehydroalanine + 2 H2O (R03953, EC 1.11.1.8). Catalysed by thyroid peroxidase: TPO.
4. From the product of step 2: 3,5-Diiodo-L-tyrosine <=> Thyroxine. 2 3,5-Diiodo-L-tyrosine + Hydrogen peroxide <=> Thyroxine + Dehydroalanine + 2 H2O (R03208, EC 1.11.1.8). Catalysed by thyroid peroxidase: TPO.

## Reaction sequence 40
1. L-Methionine <=> S-Adenosyl-L-methionine. Orthophosphate + Diphosphate + S-Adenosyl-L-methionine <=> ATP + L-Methionine + H2O (R00177, EC 2.5.1.6). Catalysed by S-adenosylmethionine synthetase: 101790524, MAT1A (101799171), MAT2B (101799886), MAT2A (119713458).
2. S-Adenosyl-L-methionine <=> S-Adenosyl-L-homocysteine. S-Adenosyl-L-methionine + DNA cytosine <=> S-Adenosyl-L-homocysteine + 5-Methylcytosine in DNA (R04858, EC 2.1.1.37). Catalysed by DNA (cytosine-5)-methyltransferase 1: DNMT1 (119714842); DNA (cytosine-5)-methyltransferase 3: DNMT3A (119716363).
3. S-Adenosyl-L-homocysteine <=> L-Homocysteine. S-Adenosyl-L-homocysteine + H2O <=> Adenosine + L-Homocysteine (R00192, EC 3.13.2.1). Catalysed by adenosylhomocysteinase: AHCY (101795582), AHCYL2 (101801616), AHCYL1 (101802987).
4. L-Serine + L-Homocysteine <=> L-Cystathionine. L-Serine + L-Homocysteine <=> L-Cystathionine + H2O (R01290, EC 4.2.1.22). Catalysed by cystathionine beta-synthase: 101797717, 101798015.

## Reaction sequence 41
1. IMP <=> N6-(1,2-Dicarboxyethyl)-AMP. GTP + IMP + L-Aspartate <=> GDP + Orthophosphate + N6-(1,2-Dicarboxyethyl)-AMP (R01135, EC 6.3.4.4). Catalysed by adenylosuccinate synthase: ADSS1 (101801928), ADSS2 (101805455).
2. N6-(1,2-Dicarboxyethyl)-AMP <=> AMP. N6-(1,2-Dicarboxyethyl)-AMP <=> Fumarate + AMP (R01083, EC 4.3.2.2). Catalysed by adenylosuccinate lyase: ADSL (101801878).
3. AMP => ADP. ATP + AMP <=> 2 ADP (R00127, EC 2.7.4.3). Catalysed by adenylate kinase: AK5 (101792164), AK7 (101792905), AK8 (101797952), AK4 (101799085), AK2 (101804366), AK1 (119713106); adenylate kinase: AK6 (101792026); adenylate/nucleoside-diphosphate kinase: AK9. Alternatively: Nucleoside triphosphate + AMP <=> NDP + ADP (R00333, EC 2.7.4.10). Catalysed by nucleoside-triphosphate--adenylate kinase: AK3 (101797995).
4. ADP <=> ATP. ATP + NDP <=> ADP + Nucleoside triphosphate (R00331, EC 2.7.4.6). Catalysed by nucleoside-diphosphate kinase: NME7, NME6, NME3, 101803622, 101803962, NME4; adenylate/nucleoside-diphosphate kinase: AK9.

## Reaction sequence 42
1. 1-Phosphatidyl-D-myo-inositol <=> 1-Phosphatidyl-1D-myo-inositol 4-phosphate. ATP + 1-Phosphatidyl-D-myo-inositol <=> ADP + 1-Phosphatidyl-1D-myo-inositol 4-phosphate (R03361, EC 2.7.1.67). Catalysed by phosphatidylinositol 4-kinase A: PI4KA (101797721); phosphatidylinositol 4-kinase type 2: PI4K2B (101804324), PI4K2A (119717294); phosphatidylinositol 4-kinase B: PI4KB (101797185).
2. 1-Phosphatidyl-1D-myo-inositol 4-phosphate <=> 1-Phosphatidyl-D-myo-inositol 4,5-bisphosphate. ATP + 1-Phosphatidyl-1D-myo-inositol 4-phosphate <=> ADP + 1-Phosphatidyl-D-myo-inositol 4,5-bisphosphate (R03469, EC 2.7.1.68). Catalysed by 1-phosphatidylinositol-4-phosphate 5-kinase: PIP5K1C (101790731), PIP5K1A (101796455), PIP5K1B (101798239); phosphatidylinositol-4-phosphate 5-kinase-like protein 1: PIP5KL1 (113845462).
3. 1-Phosphatidyl-D-myo-inositol 4,5-bisphosphate <=> D-myo-Inositol 1,4,5-trisphosphate. 1-Phosphatidyl-D-myo-inositol 4,5-bisphosphate + H2O <=> D-myo-Inositol 1,4,5-trisphosphate + 1,2-Diacyl-sn-glycerol (R03435, EC 3.1.4.11). Catalysed by phosphatidylinositol phospholipase C, gamma-1: 101792010, PLCG1 (101798692); phosphatidylinositol phospholipase C, delta: PLCD1 (101796325), PLCD3 (101796880), PLCD4 (101804382); phosphatidylinositol phospholipase C, beta: PLCB1 (101790966), PLCB2 (101804447), PLCB4 (101805172); phosphatidylinositol phospholipase C, gamma-2: PLCG2 (101799246); phosphatidylinositol phospholipase C, epsilon: PLCE1 (101794187); phosphatidylinositol phospholipase C, zeta: PLCZ1 (101801909); phosphatidylinositol phospholipase C, eta: PLCH2 (101800151), PLCH1 (101805220).
4. D-myo-Inositol 1,4,5-trisphosphate <=> 1D-myo-Inositol 1,3,4,5-tetrakisphosphate. ATP + D-myo-Inositol 1,4,5-trisphosphate <=> ADP + 1D-myo-Inositol 1,3,4,5-tetrakisphosphate (R03433, EC 2.7.1.127). Catalysed by 1D-myo-inositol-triphosphate 3-kinase: ITPKB (101791659), ITPKA (101793366).

## Reaction sequence 43
1. 1D-myo-Inositol 1,3,4,5-tetrakisphosphate <=> 1D-myo-Inositol 1,3,4-trisphosphate. 1D-myo-Inositol 1,3,4,5-tetrakisphosphate + H2O <=> 1D-myo-Inositol 1,3,4-trisphosphate + Orthophosphate (R03430, EC 3.1.3.56). Catalysed by inositol polyphosphate 5-phosphatase INPP5A: INPP5A (101804204); inositol polyphosphate 5-phosphatase INPP5J/K: 101790657, INPP5K (101798206), INPP5J (119718602).
2. 1D-myo-Inositol 1,3,4-trisphosphate <=> D-myo-Inositol 3,4-bisphosphate. 1D-myo-Inositol 1,3,4-trisphosphate + H2O <=> D-myo-Inositol 3,4-bisphosphate + Orthophosphate (R03427, EC 3.1.3.57). Catalysed by inositol polyphosphate 1-phosphatase: INPP1 (119714697).
3. D-myo-Inositol 3,4-bisphosphate <=> 1D-myo-Inositol 3-phosphate. D-myo-Inositol 3,4-bisphosphate + H2O <=> 1D-myo-Inositol 3-phosphate + Orthophosphate (R04372, EC 3.1.3.66). Catalysed by inositol polyphosphate-4-phosphatase: INPP4B (101793148), INPP4A (101802644).
4. 1D-myo-Inositol 3-phosphate <=> myo-Inositol. 1D-myo-Inositol 3-phosphate + H2O <=> myo-Inositol + Orthophosphate (R01187, EC 3.1.3.25). Catalysed by myo-inositol-1(or 4)-monophosphatase: IMPA1 (101792435), IMPA2 (101805442).

## Reaction sequence 44
1. [Protein]-L-serine <=> (Xyl)1 (Ser)1. UDP-D-xylose + [Protein]-L-serine <=> UDP + G00154 (R05925, EC 2.4.2.26). Catalysed by protein xylosyltransferase: XYLT2 (101801382), XYLT1 (101802041).
2. (Xyl)1 (Ser)1 <=> (Gal)1 (Xyl)1 (Ser)1. UDP-D-galactose + G00154 <=> UDP + G00155 (R05926, EC 2.4.1.133). Catalysed by xylosylprotein 4-beta-galactosyltransferase: B4GALT7 (101799322).
3. (Gal)1 (Xyl)1 (Ser)1 <=> (Gal)2 (Xyl)1 (Ser)1. UDP-D-galactose + G00155 <=> UDP + G00156 (R05927, EC 2.4.1.134). Catalysed by galactosylxylosylprotein 3-beta-galactosyltransferase: B3GALT6 (101798225).
4. (Gal)2 (Xyl)1 (Ser)1 <=> (Gal)2 (GlcA)1 (Xyl)1 (Ser)1. UDP-D-glucuronate + G00156 <=> UDP + G00157 (R05928, EC 2.4.1.135). Catalysed by galactosylgalactosylxylosylprotein 3-beta-glucuronosyltransferase 3: B3GAT3 (119715103).

## Reaction sequence 45 (genes listed for only part of it)
1. L-Histidine <=> Urocanate. L-Histidine <=> Urocanate + Ammonia (R01168, EC 4.3.1.3). Catalysed by histidine ammonia-lyase: HAL (101792380).
2. Urocanate <=> 4-Imidazolone-5-propanoate. 4-Imidazolone-5-propanoate <=> Urocanate + H2O (R02914, EC 4.2.1.49). Catalysed by urocanate hydratase: UROC1 (101795672).
3. 4-Imidazolone-5-propanoate <=> N-Formimino-L-glutamate. 4-Imidazolone-5-propanoate + H2O <=> N-Formimino-L-glutamate (R02288, EC 3.5.2.7). Catalysed by imidazolonepropionase: AMDHD1 (101795781).
4. N-Formimino-L-glutamate <=> N-Formyl-L-glutamate. Reaction R02286. No gene is listed for this step.
5. N-Formyl-L-glutamate <=> L-Glutamate. Reaction R00525. No gene is listed for this step.
* Alternative to steps 4-5: N-Formimino-L-glutamate <=> L-Glutamate. 5-Formiminotetrahydrofolate + L-Glutamate <=> Tetrahydrofolate + N-Formimino-L-glutamate (R02287, EC 2.1.2.5). Catalysed by glutamate formiminotransferase / formiminotetrahydrofolate cyclodeaminase: FTCD (101789783).

## Reaction sequence 46
1. Glycine + Lipoylprotein <=> [Protein]-S8-aminomethyldihydrolipoyllysine + CO2 (R03425, EC 1.4.4.2). Catalysed by glycine cleavage system P protein (glycine dehydrogenase): GLDC (101791583).
2. [Protein]-S8-aminomethyldihydrolipoyllysine + Tetrahydrofolate <=> Dihydrolipoylprotein + 5,10-Methylenetetrahydrofolate + Ammonia (R04125, EC 2.1.2.10). Catalysed by glycine cleavage system T protein (aminomethyltransferase): AMT (113845106).
3. Dihydrolipoylprotein <=> Lipoylprotein. Dihydrolipoylprotein + NAD+ <=> Lipoylprotein + NADH + H+ (R03815, EC 1.8.1.4). Catalysed by dihydrolipoyl dehydrogenase: DLD (101801299), DLD (119716295).
4. From the substrate of step 2: Glycine + Tetrahydrofolate <=> Ammonia + 5,10-Methylenetetrahydrofolate. Glycine + Tetrahydrofolate + NAD+ <=> 5,10-Methylenetetrahydrofolate + Ammonia + CO2 + NADH + H+ (R01221, EC 1.4.1.27). Catalysed by glycine cleavage system P protein (glycine dehydrogenase): GLDC; dihydrolipoyl dehydrogenase: DLD; glycine cleavage system T protein (aminomethyltransferase): AMT; glycine cleavage system H protein: GCSH (101801260).

This pathway is Metabolic pathways - Anas platyrhynchos (mallard).
KEGG pathway apla01100
